# Cardiolipin Biosynthesis CL(i-13:0/a-15:0/i-19:0/i-13:0)[rac] (SMP0417793)

Organism: Mus musculus
Category: Metabolite Pathway / Metabolic

## Summary
Cardiolipin (CL) is an important component of the inner mitochondrial membrane where it constitutes about 20% of the total lipid composition. It is essential for the optimal function of numerous enzymes that are involved in mitochondrial energy metabolism (Wikipedia). Cardiolipin biosynthesis occurs mainly in the mitochondria, but there also exists an alternative synthesis route for CDP-diacylglycerol that takes place in the endoplasmic reticulum. This second route may supplement this pathway. All membrane-localized enzymes are coloured dark green in the image. First, dihydroxyacetone phosphate (or glycerone phosphate) from glycolysis is used by the cytosolic enzyme glycerol-3-phosphate dehydrogenase [NAD(+)] to synthesize sn-glycerol 3-phosphate. Second, the mitochondrial outer membrane enzyme glycerol-3-phosphate acyltransferase esterifies an acyl-group to the sn-1 position of sn-glycerol 3-phosphate to form 1-acyl-sn-glycerol 3-phosphate (lysophosphatidic acid or LPA). Third, the enzyme 1-acyl-sn-glycerol-3-phosphate acyltransferase converts LPA into phosphatidic acid (PA or 1,2-diacyl-sn-glycerol 3-phosphate) by esterifying an acyl-group to the sn-2 position of the glycerol backbone. PA is then transferred to the inner mitochondrial membrane to continue cardiolipin synthesis. Fourth, magnesium-dependent phosphatidate cytidylyltransferase catalyzes the conversion of PA into CDP-diacylglycerol. Fifth, CDP-diacylglycerol--glycerol-3-phosphate 3-phosphatidyltransferase synthesizes phosphatidylglycerophosphate (PGP). Sixth, phosphatidylglycerophosphatase and protein-tyrosine phosphatase dephosphorylates PGP to form phosphatidylglycerol (PG). Last, cardiolipin synthase catalyzes the synthesis of cardiolipin by transferring a phosphatidyl group from a second CDP-diacylglycerol to PG. It requires a divalent metal cation cofactor.

## References
PMID 3027100, PMID 3755721, PMID 3015943, PMID 1721057, PMID 16682971, PMID 16141072